Novobiocin biosynthesis in Macaca mulatta
Subsystem of Path2Models BMID000000140466, a genome-scale metabolic model of Macaca mulatta. It holds 1 reaction and 3 genes.
The model assigns no subsystems; reactions are grouped by the KEGG pathway of their KEGG reaction, so a group may be only a fragment of its pathway. Arrows are two-way because the pipeline did not curate directions.

- 2-oxoglutarate + L-tyrosine zwitterion <-> 3-(4-hydroxyphenyl)pyruvate + L-glutamate in the intracellular. L-tyrosine:2-oxoglutarate aminotransferase (EC 2.6.1.1, 2.6.1.5, 2.6.1.57, 2.6.1.9), encoded by TAT or GOT2 or IL4I1.

Genes: TAT, GOT2, IL4I1